filtered-Reactions.tbl (DriesClose/Validation-PaRMMoSaHN): L-phenylalanine biosynthesis III (cytosolic, plants)
Organism: an organism or community that the file does not name
3 reactions and 3 genes.

1. L-Phenylalanine:2-oxoglutarate aminotransferase (rxn00493_c0), EC 2.6.1.1, 2.6.1.57, 2.6.1.27
   2-Oxoglutarate + L-Phenylalanine <=> L-Glutamate + Phenylpyruvate  (cytosol)
   Genes: HFBJIN_09260 or HFBJIN_21080 or HFBJIN_22180

2. L-Tyrosine:2-oxoglutarate aminotransferase (rxn00527_c0), EC 2.6.1.1
   2-Oxoglutarate + L-Tyrosine <=> L-Glutamate + p-hydroxyphenylpyruvate  (cytosol)
   Genes: HFBJIN_09260 or HFBJIN_21080 or HFBJIN_22180

3. L-arogenate:2-oxoglutarate aminotransferase (rxn01270_c0), EC 2.6.1.78
   Oxaloacetate + Pretyrosine <=> L-Aspartate + Prephenate  (cytosol)
   Genes: HFBJIN_09260 or HFBJIN_21080 or HFBJIN_22180

Genes: HFBJIN_09260, HFBJIN_21080, HFBJIN_22180